Organism: Homo sapiens
Category: Metabolic

Steps:
1. NADH + Dihydroxyacetone phosphate + Hydrogen Ion => NAD + Glycerol 3-phosphate; catalyst: Glycerol-3-phosphate dehydrogenase [NAD(+)], cytoplasmic (GPD1)
2. Octanoyl-CoA + Glycerol 3-phosphate => Coenzyme A + LPA(8:0/0:0); catalyst: Glycerol-3-phosphate acyltransferase 1, mitochondrial (GPAM)
3. LPA(8:0/0:0) + Anteisotridecanoyl-CoA => Coenzyme A + PA(8:0/a-13:0); catalyst: 1-acyl-sn-glycerol-3-phosphate acyltransferase alpha (AGPAT1)
4. Water + PA(8:0/a-13:0) => DG(8:0/a-13:0/0:0) + Phosphate; catalyst: Phosphatidate phosphatase LPIN1 (LPIN1)
5. DG(8:0/a-13:0/0:0) + Isoheptadecanoyl-CoA => Coenzyme A + TG(8:0/a-13:0/i-17:0); catalyst: Diacylglycerol O-acyltransferase 1 (DGAT1)

Linked pathways:
Glycolysis via Dihydroxyacetone phosphate

Proteins:
Glycerol-3-phosphate acyltransferase 1, mitochondrial (GPAM, Q9HCL2); Glycerol-3-phosphate dehydrogenase [NAD(+)], cytoplasmic (GPD1, P21695); 1-acyl-sn-glycerol-3-phosphate acyltransferase alpha (AGPAT1, Q99943); Diacylglycerol O-acyltransferase 1 (DGAT1, O75907); Phosphatidate phosphatase LPIN1 (LPIN1, Q14693)

Metabolites:
Anteisotridecanoyl-CoA; Coenzyme A; DG(8:0/a-13:0/0:0); Dihydroxyacetone phosphate; Glycerol 3-phosphate; Hydrogen Ion; Isoheptadecanoyl-CoA; LPA(8:0/0:0); NAD; NADH; Octanoyl-CoA; PA(8:0/a-13:0); Phosphate; TG(8:0/a-13:0/i-17:0); Water

Description:
A triglyceride (TG, triacylglycerol, TAG, or triacylglyceride) is an ester derived from glycerol and three fatty acids. Triglycerides are the main constituents of body fat in humans and other animals, as well as vegetable fat. They are also present in the blood to enable the bidirectional transference of adipose fat and blood glucose from the liver, and are a major component of human skin oils. (Wikipedia) De novo biosynthesis of triglycerides is also known as the phosphatidic acid pathway, and it is mainly associated with the liver and adipose tissue. All membrane-localized enzymes are coloured dark green in the image. First, dihydroxyacetone phosphate (or glycerone phosphate) from glycolysis is used by the cytosolic enzyme glycerol-3-phosphate dehydrogenase [NAD(+)] to synthesize sn-glycerol 3-phosphate. Second, the mitochondrial outer membrane enzyme glycerol-3-phosphate acyltransferase esterifies an acyl-group to the sn-1 position of sn-glycerol 3-phosphate to form 1-acyl-sn-glycerol 3-phosphate (lysophosphatidic acid or LPA). The next three steps are localized to the endoplasmic reticulum membrane. The enzyme 1-acyl-sn-glycerol-3-phosphate acyltransferase converts LPA into phosphatidic acid (1,2-diacyl-sn-glycerol 3-phosphate) by esterifying an acyl-group to the sn-2 position of the glycerol backbone. Next, magnesium-dependent phosphatidate phosphatase catalyzes the conversion of phosphatidic acid into diacylglycerol. Last, the enzyme diacylglycerol O-acyltransferase synthesizes triacylglycerol from diacylglycerol and a fatty acyl-CoA.

References:
PMID 18238778, PMID 21873652, PMID 16214399, PMID 8944226, PMID 24549054, PMID 7772607, PMID 14702039, PMID 17974005

Pathway: De Novo Triacylglycerol Biosynthesis TG(8:0/a-13:0/i-17:0) (SMP0037394, PW038297)